Propanoate metabolism in Pseudomonas aeruginosa
Subsystem of Pseudomonas_aeruginosa_T52373_SEED_model (liaochen1988/Source_code_for_Pseudomonas_Metabolomics_Paper), a genome-scale metabolic model of Pseudomonas aeruginosa. It holds 14 reactions and 16 genes.
The model file names no subsystems; reactions are grouped by the subsystem or pathway that their identifiers have in BiGG, VMH, KEGG or MetaCyc, so a group may be only a fragment of its pathway.

1. 2S 3R 3 hydroxybutane 1 2 3 tricarboxylate pyruvate lyase succinate forming, EC 4.1.3.30
   Methylisocitrate <=> Pyruvate + Succinate  (cytosol_0)
   Genes: fig|287.6632.peg.4418

2. Malonyl CoA pyruvate carboxytransferase, EC 2.1.3.1
   Pyruvate + Malonyl-CoA <=> Acetyl-CoA + Oxaloacetate  (cytosol_0)
   Genes: fig|287.6632.peg.430

3. (S)-2-Methyl-3-oxopropanoyl-CoA:pyruvate carboxyltransferase, EC 2.1.3.1
   Pyruvate + D-methylmalonyl-CoA <=> Oxaloacetate + Propionyl-CoA  (cytosol_0)
   Genes: fig|287.6632.peg.430

4. propanoyl CoA oxaloacetate C propanoyltransferase thioester hydrolysing 1 carboxyethyl forming, EC 2.3.3.5, 4.1.3.31
   H2O + Oxaloacetate + Propionyl-CoA => CoA + H+ + 2-Methylcitrate  (cytosol_0)
   Genes: fig|287.6632.peg.4419

5. 2-Hydroxybutane-1,2,3-tricarboxylate hydro-lyase, EC 4.2.1.79
   2-Methylcitrate <=> H2O + cis-2-Methylaconitate  (cytosol_0)
   Genes: fig|287.6632.peg.4422

6. (2S,3R)-3-Hydroxybutane-1,2,3-tricarboxylate hydro-lyase, EC 4.2.1.99
   Methylisocitrate <=> H2O + cis-2-Methylaconitate  (cytosol_0)
   Genes: fig|287.6632.peg.3376 or fig|287.6632.peg.3630

7. propanoyl CoA phosphate propanoyltransferase, EC 2.3.1.-, 2.3.1.222, 2.3.1.8
   Phosphate + Propionyl-CoA <=> CoA + Propionyl phosphate  (cytosol_0)
   Genes: fig|287.6632.peg.4382

8. ATP propanoate phosphotransferase, EC 2.7.2.1, 2.7.2.15
   ATP + Propionate <=> ADP + Propionyl phosphate  (cytosol_0)
   Genes: fig|287.6632.peg.4381

9. Propanoate:CoA ligase (ADP-forming), EC 6.2.1.13
   ATP + CoA + Propionate <=> ADP + Phosphate + Propionyl-CoA  (cytosol_0)
   Genes: fig|287.6632.peg.1438 and unknown gene

10. 3 oxopropanoate NADP oxidoreductase CoA malonylating, EC 1.2.1.-, 1.2.1.18, 1.2.1.75
   NADP + CoA + 3-Oxopropanoate <=> NADPH + H+ + Malonyl-CoA  (cytosol_0)
   Genes: fig|287.6632.peg.1885

11. (S)-Methylmalonyl-CoA hydrolase, EC 3.1.2.17
   H2O + D-methylmalonyl-CoA <=> CoA + H+ + Methylmalonate  (cytosol_0)
   Genes: fig|287.6632.peg.1258 or fig|287.6632.peg.5872 or fig|287.6632.peg.2353

12. Propane-1,3-diol:NAD+ 1-oxidoreductase, EC 1.1.1.1, 1.1.1.202
   NADH + H+ + Propanal <=> NAD + Optal  (cytosol_0)
   Genes: fig|287.6632.peg.2892

13. 2-Hydroxybutyrate:NAD+ oxidoreductase, EC 1.1.1.27
   NAD + 2-Hydroxybutyrate <=> NADH + H+ + 2-Oxobutyrate  (cytosol_0)
   Genes: fig|287.6632.peg.2704 or fig|287.6632.peg.5087

14. propanoyl CoA formate C propanoyltransferase, EC 2.3.1.-, 2.3.1.54
   2-Oxobutyrate + CoA => Formate + Propionyl-CoA  (cytosol_0)
   Genes: unknown gene